Model Exported from COBRA Toolbox (emilpaulitz/PCM): MetaCyc:L-valine biosynthesis
Organism: an organism or community that the file does not name
5 reactions and 9 genes.

reaction | equation | compartment | EC | gene rule | PMID
R01214: L-Valine:2-oxoglutarate aminotransferase | alpha-Ketoglutarate, 2-Oxoglutarate + L-Valine <-> Glutamate + 3-Methyl-2-oxobutanoate | chloroplast | 2.6.1.42 | TAV2_LOCUS15930 or lcl_OU466858.1_prot_CAH2043290.1_157 or lcl_OU466861.1_prot_CAH2064607.1_1090 | -
R04441: (R)-2,3-Dihydroxy-3-methylbutanoate hydro-lyase | (R)-2,3-dihydroxy-3-methylbutanoate <-> H2O, water + 3-Methyl-2-oxobutanoate | chloroplast | 4.2.1.9 | TAV2_LOCUS10062 or lcl_OU466859.2_prot_CAH2052802.1_1067 | -
R00006: pyruvate:pyruvate acetaldehydetransferase (decarboxylating); | 2 Pyruvate + H+, proton -> CO2, carbon dioxide + 2-Acetolactate | chloroplast | 2.2.1.6 | TAV2_LOCUS16083 or lcl_OU466861.1_prot_CAH2064828.1_1201 | -
R03051: 2,3-Dihydroxy-3-methylbutanoate:NADP+ oxidoreductase (isomerizing) | Nicotinamide adenine dinucleotide phosphate - reduced + H+, proton + 2-Acetolactate <-> Nicotinamide adenine dinucleotide phosphate + (R)-2,3-dihydroxy-3-methylbutanoate | chloroplast | 1.1.1.86 | TAV2_LOCUS17312 or lcl_OU466861.1_prot_CAH2063656.1_364 | -
R04439: (R)-2,3-dihydroxy-3-methylbutanoate:NADP+ oxidoreductase (isomerizing) | Nicotinamide adenine dinucleotide phosphate + (R)-2,3-dihydroxy-3-methylbutanoate <-> Nicotinamide adenine dinucleotide phosphate - reduced + H+, proton + 2-Acetolactate | chloroplast | 1.1.1.86 | TAV2_LOCUS17312 or lcl_OU466861.1_prot_CAH2063656.1_364 | -

Genes: TAV2_LOCUS16083, lcl_OU466861.1_prot_CAH2064828.1_1201, TAV2_LOCUS15930, lcl_OU466858.1_prot_CAH2043290.1_157, lcl_OU466861.1_prot_CAH2064607.1_1090, TAV2_LOCUS17312, lcl_OU466861.1_prot_CAH2063656.1_364, TAV2_LOCUS10062, lcl_OU466859.2_prot_CAH2052802.1_1067